One subsystem of EMBL GEMs Streptomyces tsukubensis NRRL18488, a genome-scale metabolic model of Streptomyces tsukubensis NRRL18488: 12 reactions and 21 genes.
The model file names no subsystems; reactions are grouped by the subsystem or pathway that their identifiers have in BiGG, VMH, KEGG or MetaCyc, so a group may be only a fragment of its pathway.

1. Oxoglutarate dehydrogenase (dihydrolipoamide S-succinyltransferase), EC 2.3.1.61
   CoA + S Succinyldihydrolipoamide => Succinyl-CoA + Dihydrolipoamide  (cytosol)
   Genes: WP_006349693.1

2. Succinyl-CoA synthetase (ADP-forming), EC 6.2.1.5
   ATP + CoA + Succinate <=> ADP + Phosphate + Succinyl-CoA  (cytosol)
   Genes: sucD [WP_006347133_1] and sucC [WP_006347134_1]

3. Fumarate reductase
   Fumarate + Menaquinol 8 => Menaquinone 8 + Succinate  (cytosol)
   Genes: (B7R87_RS22145 [WP_006346833_1] and B7R87_RS20825 [WP_006347092_1] and sdhA [WP_006347093_1] and sdhC [WP_078902167_1]) or (B7R87_RS22140 [WP_006346834_1] and B7R87_RS20825 [WP_006347092_1] and sdhA [WP_006347093_1] and sdhC [WP_078902167_1]) or (B7R87_RS20825 [WP_006347092_1] and sdhA [WP_006347093_1] and B7R87_RS20815 [WP_006347094_1] and sdhC [WP_078902167_1])

4. Fumarate reductase, EC 1.3.99.1
   2-Demethylmenaquinol 8 + Fumarate => 2-Demethylmenaquinone 8 + Succinate  (cytosol)
   Genes: (B7R87_RS22145 [WP_006346833_1] and B7R87_RS20825 [WP_006347092_1] and sdhA [WP_006347093_1] and sdhC [WP_078902167_1]) or (B7R87_RS22140 [WP_006346834_1] and B7R87_RS20825 [WP_006347092_1] and sdhA [WP_006347093_1] and sdhC [WP_078902167_1]) or (B7R87_RS20825 [WP_006347092_1] and sdhA [WP_006347093_1] and B7R87_RS20815 [WP_006347094_1] and sdhC [WP_078902167_1])

5. Fumarase, EC 4.2.1.2
   Fumarate + H2O <=> L-Malate  (cytosol)
   Genes: B7R87_RS22010 [WP_006346861_1] or B7R87_RS22000 [WP_006346863_1]

6. Malate dehydrogenase, EC 1.1.1.37
   L-Malate + NAD+ <=> H+ + NADH + Oxaloacetate  (cytosol)
   Genes: cas3 [WP_006346026_1] or B7R87_RS20685 [WP_006347121_1]

7. Citrate synthase, EC 2.3.3.3
   Acetyl-CoA + H2O + Oxaloacetate => Citrate + CoA + H+  (cytosol)
   Genes: B7R87_RS09755 [WP_006349207_1] or B7R87_RS30240 [WP_040913074_1] or WP_078902293.1

8. Aconitase, EC 4.2.1.3
   Citrate <=> Isocitrate  (cytosol)
   Genes: acnA [WP_006345843_1]

9. Isocitrate dehydrogenase (NADP), EC 1.1.1.42
   Isocitrate + NADP+ <=> 2-Oxoglutarate + CO2 + NADPH  (cytosol)
   Genes: B7R87_RS02320 [WP_006350709_1]

10. 2 oxoglutarate decarboxylase, EC 4.1.1.71
   2-Oxoglutarate + H+ => CO2 + Succinic semialdehyde  (cytosol)
   Genes: WP_078902137.1

11. Citrate lyase, EC 4.1.3.6
   Citrate => Acetate + Oxaloacetate  (cytosol)
   Genes: WP_006345350.1

12. Succinate dehydrogenase, EC 1.3.5.1
   FADH2 + Fumarate => FAD + Succinate  (cytosol)
   Genes: WP_078902074.1 or (B7R87_RS22145 [WP_006346833_1] and B7R87_RS20825 [WP_006347092_1] and sdhA [WP_006347093_1] and sdhC [WP_078902167_1]) or (B7R87_RS22140 [WP_006346834_1] and B7R87_RS20825 [WP_006347092_1] and sdhA [WP_006347093_1] and sdhC [WP_078902167_1]) or (B7R87_RS20825 [WP_006347092_1] and sdhA [WP_006347093_1] and B7R87_RS20815 [WP_006347094_1] and sdhC [WP_078902167_1])

Genes: acnA, WP_006349693.1, WP_006345350.1, B7R87_RS09755, B7R87_RS30240, WP_078902293.1, B7R87_RS22145, B7R87_RS20825, sdhA, sdhC, B7R87_RS22140, B7R87_RS20815, B7R87_RS22010, B7R87_RS22000, B7R87_RS02320, cas3, B7R87_RS20685, WP_078902137.1, WP_078902074.1, sucD, sucC

Subsystem: Citric Acid Cycle